One subsystem of The Consensus Genome-Scale Metabolic Model of Yeast (hongzhonglu/digital_cell_course), a genome-scale metabolic model of Saccharomyces cerevisiae S288C: 11 reactions and 7 genes.

1. thiamin diphosphatase, EC 3.1.3.2
   2 H2O + TDP => H+ + 2 phosphate + thiamine  (extracellular)
   Genes: PHO3
   Note: MetaNetX ID curated (PR #220)

2. thiamin phosphatase, EC 3.1.3.2
   H2O + TMP => phosphate + thiamine  (extracellular)
   Genes: PHO3

3. 4-amino-5-hydroxymethyl-2-methylpyrimidine synthetase
   5'-phosphoribosyl-5-aminoimidazole => 4-amino-5-hydroxymethyl-2-methylpyrimidine + glycolaldehyde + H+ + phosphate  (cytoplasm)
   Genes: THI5
   Note: model.S(601,2491) curated (PR #222)

4. hydroxymethylpyrimidine kinase (ATP), EC 2.7.1.49, 2.7.4.7
   4-amino-5-hydroxymethyl-2-methylpyrimidine + ATP => 4-amino-2-methyl-5-phosphomethylpyrimidine + ADP + H+  (cytoplasm)
   Genes: THI20 or THI21 or THI22

5. phosphomethylpyrimidine kinase, EC 2.7.1.49, 2.7.4.7
   4-amino-2-methyl-5-phosphomethylpyrimidine + ATP => 4-amino-2-methyl-5-diphosphomethylpyrimidine + ADP  (cytoplasm)
   Genes: THI20 or THI21 or THI22
   Evidence: PMID 10383756

6. thiamine-phosphate diphosphorylase, EC 2.5.1.3, 2.7.1.50
   4-amino-2-methyl-5-diphosphomethylpyrimidine + 4-methyl-5-(2-phosphonooxyethyl)thiazole + H+ => diphosphate + TMP  (cytoplasm)
   Genes: THI6

7. thiamine-phosphate kinase
   ATP + TMP => ADP + TDP  (cytoplasm)

8. thiaminase
   H2O + thiamine => 4-amino-5-hydroxymethyl-2-methylpyrimidine + 5-(2-hydroxyethyl)-4-methylthiazole + H+  (cytoplasm)

9. thiazole phosphate synthesis (ribose 5-phosphate)
   H+ + L-cysteine + L-glycine + O-acetyl-L-homoserine + ribose-5-phosphate => 4-methyl-5-(2-phosphonooxyethyl)thiazole + acetate + ammonium + CO2 + gamma-aminobutyrate + 3 H2O + pyruvate  (cytoplasm)

10. thiazole phosphate synthesis (xylulose 5-phosphate)
   D-xylulose 5-phosphate + H+ + L-cysteine + L-glycine + O-acetyl-L-homoserine => 4-methyl-5-(2-phosphonooxyethyl)thiazole + acetate + ammonium + CO2 + gamma-aminobutyrate + 3 H2O + pyruvate  (cytoplasm)

11. L-cysteine:sulfur-acceptor sulfurtransferase, EC 2.8.1.7
   (sulfur carrier)-H + L-cysteine <=> L-alanine + (sulfur carrier)-SH  (mitochondrion)
   Genes: NFS1
   Note: added after new annotation (PR #142)

Subsystem: Thiamine metabolism